Path2Models BMID000000142231: Inositol phosphate metabolism
Organism: Streptococcus mutans LJ23
4 reactions and 2 genes.
The model assigns no subsystems; reactions are grouped by the KEGG pathway of their KEGG reaction, so a group may be only a fragment of its pathway. Arrows are two-way because the pipeline did not curate directions.

1. D-glyceraldehyde-3-phosphate aldose-ketose-isomerase, EC 5.3.1.1
   glycerone phosphate <=> D-glyceraldehyde 3-phosphate  (intracellular)
   Genes: SMULJ23_1283

2. 1D-myo-Inositol 3-phosphate phosphohydrolase, EC 3.1.3.25
   H2O + 1D-myo-inositol 3-phosphate(2-) <=> myo-inositol + phosphate  (intracellular)
   Genes: SMULJ23_0900

3. 1D-myo-Inositol 4-phosphate phosphohydrolase, EC 3.1.3.25
   H2O + 1D-myo-inositol 4-phosphate(2-) <=> myo-inositol + phosphate  (intracellular)
   Genes: SMULJ23_0900

4. 1D-myo-Inositol 1-phosphate phosphohydrolase, EC 3.1.3.25
   H2O + 1D-myo-inositol 1-phosphate(2-) <=> myo-inositol + phosphate  (intracellular)
   Genes: SMULJ23_0900

Genes: SMULJ23_1283, SMULJ23_0900